AGORA 1.03 Kluyvera ascorbata ATCC 33433: Nucleotide interconversion
Organism: Kluyvera ascorbata ATCC 33433
76 reactions and 46 genes.

reaction | equation | compartment | EC | gene rule | PMID
2,3-Cyclic UMP 3-nucleotidohydrolase | 2,3-cyclic UMP(1-) + Water → 3-UMP(2-) + proton | cytosol | - | g.241367.CDS.1189 | -
2,3-Cyclic CMP 3-nucleotidohydrolase | 2,3-Cyclic CMP + Water → 3-cmp + proton | cytosol | - | g.241367.CDS.1189 | -
2,3-Cyclic AMP 3-nucleotidohydrolase | 2,3-Cyclic AMP + Water → 3-AMP(2-) + proton | cytosol | - | g.241367.CDS.1189 | -
2,3-Cyclic GMP 3-nucleotidohydrolase | 2,3-Cyclic GMP + Water → 3-GMP + proton | cytosol | - | g.241367.CDS.1189 | -
deoxycytidine kinase | ATP + Deoxycytidine ⇌ ADP + dCMP + proton | cytosol | - | - | -
Cytidylate Kinase (dCMP) | ATP + dCMP ⇌ ADP + dCDP | cytosol | 2.7.4.13, 2.7.4.14, 2.7.4.25 | g.241367.CDS.1534 | -
Nucleoside-Diphosphate Kinase (ATP:dCDP) | ATP + dCDP ⇌ ADP + dCTP | cytosol | 2.7.4.6 | g.241367.CDS.850 | -
dCTP deaminase | dCTP + Water + proton → dUTP + Ammonium | cytosol | 3.5.4.13 | g.241367.CDS.1910 | -
Nucleoside-Diphosphate Kinase (ATP:dUDP) | ATP + dUDP ⇌ ADP + dUTP | cytosol | 2.7.4.6 | g.241367.CDS.850 | -
Adenylate Kinase | AMP + ATP ⇌ 2 ADP | cytosol | 2.7.4.3 | g.241367.CDS.471 | -
Adenylate Cyclase | ATP → 3,5-cyclic AMP(1-) + Diphosphate | cytosol | 4.6.1.1 | (g.241367.CDS.1696 or g.241367.CDS.3269) or (g.241367.CDS.1696 or g.241367.CDS.3269) | -
3, 5-Cyclic-Nucleotide Phosphodiesterase | 3,5-cyclic AMP(1-) + Water → AMP + proton | cytosol | 3.1.4.17, 3.1.4.53 | g.241367.CDS.1443 | -
ADPribose Diphosphatase | ADPribose + Water → AMP + 2 proton + alpha-D-Ribose 5-phosphate | cytosol | 3.6.1.13 | g.241367.CDS.1198 | -
AMP nucleosidase | AMP + Water → Adenine + alpha-D-Ribose 5-phosphate | cytosol | 3.2.2.4 | g.241367.CDS.2922 | -
adenine deaminase | Adenine + Water + proton → Hypoxanthine + Ammonium | cytosol | 3.5.4.2 | g.241367.CDS.2893 | -
Purine-Nucleoside Phosphorylase (Adenosine) | Adenosine + hydrogenphosphate ⇌ Adenine + alpha-D-Ribose 1-phosphate | cytosol | 2.4.2.1 | (g.241367.CDS.2747 or g.241367.CDS.41) or g.241367.CDS.701 | -
Purine-Nucleoside Phosphorylase (Xanthosine) | hydrogenphosphate + xanthosine ⇌ alpha-D-Ribose 1-phosphate + Xanthine | cytosol | 2.4.2.-, 2.4.2.1 | (g.241367.CDS.41 or g.241367.CDS.2747) or g.241367.CDS.701 | -
Ap4A hydrolase | P(1),P(4)-bis(5-adenosyl) tetraphosphate(4-) + Water → 2 ADP + 2 proton | cytosol | 3.6.1.41 | g.241367.CDS.3420 | -
3, 5-Bisphosphate Nucleotidase | Water + adenosine 3,5-bismonophosphate(4-) → AMP + hydrogenphosphate | cytosol | 3.1.3.7, 3.1.3.97 | g.241367.CDS.1279 | -
ATPcytidine 5-Phosphotransferase | ATP + Cytidine → ADP + CMP + proton | cytosol | 2.7.1.213, 2.7.1.48 | g.241367.CDS.1094 | -
cytidine kinase (GTP) | Cytidine + GTP → CMP + GDP + proton | cytosol | 2.7.1.213, 2.7.1.48 | g.241367.CDS.1094 | -
Cytidylate Kinase (CMP) | ATP + CMP ⇌ ADP + CDP | cytosol | 2.7.4.14, 2.7.4.25 | g.241367.CDS.1534 | -
Nucleoside-Diphosphate Kinase (ATP:CDP) | ATP + CDP ⇌ ADP + CTP | cytosol | 2.7.4.6 | g.241367.CDS.850 | -
dCTP deaminase | CTP + Water + proton → Ammonium + UTP | cytosol | 3.5.4.13 | g.241367.CDS.1910 | -
CTP Synthase (NH3) | ATP + Ammonium + UTP → ADP + CTP + 2 proton + hydrogenphosphate | cytosol | 6.3.4.2 | (g.241367.CDS.1636 or g.241367.CDS.4053) or g.241367.CDS.323 | -
ribonucleoside-triphosphate reductase (CTP) | CTP + Reduced thioredoxin → dCTP + Water + Oxidized thioredoxin | cytosol | 1.17.4.2 | g.241367.CDS.1203 | -
UTPcytidine 5-phosphotransferase | Cytidine + UTP → CMP + proton + UDP | cytosol | - | g.241367.CDS.1094 | -
Nucleoside-Diphosphate Kinase (ATP:UDP) | ATP + UDP ⇌ ADP + UTP | cytosol | 2.7.4.6 | g.241367.CDS.850 | -
ribonucleoside-triphosphate reductase (UTP) | Reduced thioredoxin + UTP → dUTP + Water + Oxidized thioredoxin | cytosol | 1.17.4.2 | g.241367.CDS.1203 | -
Ribonucleoside-Diphosphate Reductase (CDP) | CDP + Reduced thioredoxin → dCDP + Water + Oxidized thioredoxin | cytosol | 1.17.4.1 | g.241367.CDS.1015 or g.241367.CDS.1879 | -
Deoxyuridine Kinase (ATP:Deoxyuridine) | ATP + Deoxyuridine → ADP + dUMP + proton | cytosol | 2.7.1.145, 2.7.1.21 | g.241367.CDS.3816 | -
Thymidylate Synthase | dUMP + 5,10-Methylenetetrahydrofolate → 7,8-Dihydrofolate + dTMP | cytosol | 2.1.1.45 | g.241367.CDS.1285 | -
DTMP Kinase | ATP + dTMP → ADP + dTDP | cytosol | 2.7.4.12, 2.7.4.13, 2.7.4.9 | g.241367.CDS.2926 | -
Nucleoside-Diphosphate Kinase (ATP:dTDP) | ATP + dTDP ⇌ ADP + dTTP | cytosol | 2.7.4.6 | g.241367.CDS.850 | -
ATP:dUMP Phosphotransferase | ATP + dUMP ⇌ ADP + dUDP | cytosol | - | g.241367.CDS.3874 or g.241367.CDS.3465 | -
Deoxyuridine Phosphorylase | Deoxyuridine + hydrogenphosphate ⇌ 2-Deoxy-D-ribose 1-phosphate + uracil | cytosol | 2.4.2.1, 2.4.2.2, 2.4.2.3 | g.241367.CDS.41 or g.241367.CDS.2747 | -
guanosine-5-triphosphate,3-diphosphate diphosphatase | Guanosine 3-diphosphate 5-triphosphate + Water → proton + hydrogenphosphate + Guanosine 3,5-bis(diphosphate) | cytosol | 3.6.1.11, 3.6.1.40 | g.241367.CDS.3905 | -
guanosine-3,5-bis(diphosphate) 3-diphosphatase | Water + Guanosine 3,5-bis(diphosphate) → GDP + Diphosphate | cytosol | 3.1.7.2 | g.241367.CDS.3254 | -
Inosine hydrolase | Water + Inosine → Hypoxanthine + D-ribose | cytosol | 3.2.2.1, 3.2.2.2, 3.2.2.8 | g.241367.CDS.2572 or g.241367.CDS.2605 | -
Nucleoside-Diphosphate Kinase (ATP:GDP) | ATP + GDP ⇌ ADP + GTP | cytosol | 2.7.4.6 | g.241367.CDS.850 | -
5-Nucleotidase (dAMP) | dAMP(2-) + Water → 2-deoxyadenosine + hydrogenphosphate | cytosol | 3.1.3.5, 3.1.3.89 | g.241367.CDS.1434 or g.241367.CDS.325 | -
Deoxyadenosine Deaminase | 2-deoxyadenosine + Water + proton → Deoxyinosine + Ammonium | cytosol | 3.5.4.4 | g.241367.CDS.3299 | -
5-Nucleotidase (AMP) | AMP + Water → Adenosine + hydrogenphosphate | cytosol | 3.1.3.5 | g.241367.CDS.325 or g.241367.CDS.1434 | -
Adenosine Kinase | Adenosine + ATP → ADP + AMP + proton | cytosol | 2.7.1.20, 2.7.1.74 | g.241367.CDS.1342 | -
3, 5-Cyclic-Nucleotide Phosphodiesterase | 3,5-cyclic GMP(1-) + Water → GMP + proton | cytosol | 3.1.4.17, 3.1.4.35 | g.241367.CDS.1443 | -
Guanylate Kinase (GMP:ATP) | ATP + GMP ⇌ ADP + GDP | cytosol | 2.7.4.8 | (g.241367.CDS.3874 or g.241367.CDS.3465) or (g.241367.CDS.3465 or g.241367.CDS.3874) | -
guanylate kinase (GMPdATP) | dATP + GMP ⇌ dADP + GDP | cytosol | 2.7.4.8 | g.241367.CDS.3465 or g.241367.CDS.3874 | -
Nucleoside-Diphosphate Kinase (ATP:dADP) | ATP + dADP ⇌ ADP + dATP | cytosol | 2.7.4.6 | g.241367.CDS.850 | -
ATP:AMP Phosphotransferase Ec:2.7.4.11 | ATP + dAMP(2-) ⇌ ADP + dADP | cytosol | - | g.241367.CDS.471 | -
GMP Reductase | GMP + 2 proton + Nicotinamide adenine dinucleotide phosphate - reduced → IMP + Nicotinamide adenine dinucleotide phosphate + Ammonium | cytosol | 1.7.1.7 | g.241367.CDS.1303 | -
Adenylosuccinate Synthase | L-aspartate(1-) + GTP + IMP → N6-(1,2-Dicarboxyethyl)-AMP + GDP + 2 proton + hydrogenphosphate | cytosol | 6.3.4.4 | g.241367.CDS.1651 | -
IMP Dehydrogenase | Water + IMP + Nicotinamide adenine dinucleotide → proton + Nicotinamide adenine dinucleotide - reduced + Xanthosine 5-phosphate | cytosol | 1.1.1.205 | g.241367.CDS.534 | -
GMP Synthase | ATP + L-glutamine + Water + Xanthosine 5-phosphate → AMP + L-glutamate(1-) + GMP + 2 proton + Diphosphate | cytosol | 6.3.5.2 | g.241367.CDS.448 | -
5-Nucleotidase (GMP) | GMP + Water → Guanosine + hydrogenphosphate | cytosol | 3.1.3.5 | g.241367.CDS.1434 or g.241367.CDS.325 | -
Guanosine ribohydrolase | Guanosine + Water → Guanine + D-ribose | cytosol | 3.2.2.1, 3.2.2.8 | g.241367.CDS.2605 or g.241367.CDS.2572 | -
guanosine kinase | ATP + Guanosine → ADP + GMP + proton | cytosol | 2.7.1.73 | g.241367.CDS.357 | -
Guanosine Aminohydrolase | Guanosine + Water + proton ⇌ Ammonium + xanthosine | cytosol | 3.5.4.15 | g.241367.CDS.2704 | -
Xanthosine hydrolase | Water + xanthosine → D-ribose + Xanthine | cytosol | 3.2.2.1 | g.241367.CDS.2605 or g.241367.CDS.2572 | -
5-Nucleotidase (XMP) | Water + Xanthosine 5-phosphate → hydrogenphosphate + xanthosine | cytosol | 3.1.3.5 | g.241367.CDS.1434 or g.241367.CDS.325 | -
Ribonucleoside-Diphosphate Reductase (ADP) | ADP + Reduced thioredoxin → dADP + Water + Oxidized thioredoxin | cytosol | 1.17.4.1 | g.241367.CDS.1015 or g.241367.CDS.1879 | -
Ribonucleoside-Diphosphate Reductase (GDP) | GDP + Reduced thioredoxin → dGDP + Water + Oxidized thioredoxin | cytosol | 1.17.4.1 | g.241367.CDS.1015 or g.241367.CDS.1879 | -
Deoxyguanylate Kinase (dGMP:ATP) | ATP + dGMP ⇌ ADP + dGDP | cytosol | 2.7.4.12, 2.7.4.13, 2.7.4.8 | (g.241367.CDS.3874 or g.241367.CDS.3465) or (g.241367.CDS.3465 or g.241367.CDS.3874) | -
Nucleoside-Diphosphate Kinase (ATP:dGDP) | ATP + dGDP ⇌ ADP + dGTP | cytosol | 2.7.4.6 | g.241367.CDS.850 | -
Nucleoside triphosphate tripolyhydrolase | dGTP + Water → Deoxyguanosine + triphosphate(5-) | cytosol | 3.1.5.1 | g.241367.CDS.150 | -
ATP:Deoxyguanosine 5-Phosphotransferase | ATP + Deoxyguanosine → ADP + dGMP + proton | cytosol | - | - | -
5-Nucleotidase (dGMP) | dGMP + Water → Deoxyguanosine + hydrogenphosphate | cytosol | 3.1.3.5, 3.1.3.89 | g.241367.CDS.325 or g.241367.CDS.1434 | -
adenylate kinase (Inorganic triphosphate) | AMP + triphosphate(5-) ⇌ ADP + Diphosphate | cytosol | 2.7.4.3 | g.241367.CDS.471 | -
Ribonucleoside-Diphosphate Reductase (UDP) | Reduced thioredoxin + UDP → dUDP + Water + Oxidized thioredoxin | cytosol | 1.17.4.1 | g.241367.CDS.1015 or g.241367.CDS.1879 | -
ribonucleoside-triphosphate reductase (ATP) | ATP + Reduced thioredoxin → dATP + Water + Oxidized thioredoxin | cytosol | 1.17.4.2 | g.241367.CDS.1203 | -
ribonucleoside-triphosphate reductase (GTP) | GTP + Reduced thioredoxin → dGTP + Water + Oxidized thioredoxin | cytosol | 1.17.4.2 | g.241367.CDS.1203 | -
Sulfate Adenylyltransferase | ATP + proton + sulfate → 5-adenylyl sulfate(2-) + Diphosphate | cytosol | 2.7.7.4 | g.241367.CDS.1080 or g.241367.CDS.1470 | -
Adenylyl-Sulfate Kinase | 5-adenylyl sulfate(2-) + ATP → ADP + proton + Phosphoadenosine phosphosulfate | cytosol | 2.7.1.25 | g.241367.CDS.1263 | -
Thymidine Kinase (ATP:Thymidine) | ATP + Thymidine → ADP + dTMP + proton | cytosol | 2.7.1.145, 2.7.1.21 | g.241367.CDS.3816 | -
UMP Kinase | ATP + UMP ⇌ ADP + UDP | cytosol | 2.7.4.14, 2.7.4.22, 2.7.4.4 | g.241367.CDS.471 or (g.241367.CDS.3874 or g.241367.CDS.3465) | -
ITPcytidine 5-phosphotransferase | Cytidine + ITP(3-) → CMP + proton + IDP(3-) | cytosol | - | g.241367.CDS.1534 | -
Nucleoside-Diphosphate Kinase (ATP:IDP) | ATP + IDP(3-) ⇌ ADP + ITP(3-) | cytosol | 2.7.4.6 | g.241367.CDS.850 | -

Genes: g.241367.CDS.1189, g.241367.CDS.2893, g.241367.CDS.471, g.241367.CDS.1696, g.241367.CDS.3269, g.241367.CDS.1342, g.241367.CDS.1198, g.241367.CDS.1263, g.241367.CDS.1651, g.241367.CDS.2922, g.241367.CDS.3420, g.241367.CDS.1279, g.241367.CDS.1636, g.241367.CDS.4053, g.241367.CDS.323, g.241367.CDS.1094, g.241367.CDS.1534, g.241367.CDS.3299, g.241367.CDS.1910, g.241367.CDS.3874, g.241367.CDS.3465, g.241367.CDS.2926, g.241367.CDS.3816, g.241367.CDS.41, g.241367.CDS.2747, g.241367.CDS.1303, g.241367.CDS.448, g.241367.CDS.2605, g.241367.CDS.2572, g.241367.CDS.357, g.241367.CDS.3905, g.241367.CDS.534, g.241367.CDS.850, g.241367.CDS.1434, g.241367.CDS.325, g.241367.CDS.150, g.241367.CDS.1443, g.241367.CDS.3254, g.241367.CDS.701, g.241367.CDS.1015, g.241367.CDS.1879, g.241367.CDS.1203, g.241367.CDS.1080, g.241367.CDS.1470, g.241367.CDS.1285, g.241367.CDS.2704